Metabolic pathways - Folsomia candida (part 9 of 10)
KEGG pathway fcd01100
Organism: Folsomia candida (Eukaryotes > Animals > other Arthropods > Springtails)
The steps and any description are KEGG's general ones. This genome's genes are matched to them by orthology.

Further reactions
N-Acetyl-D-glucosamine 6-phosphate <=> D-Glucosamine 6-phosphate. N-Acetyl-D-glucosamine 6-phosphate + H2O <=> D-Glucosamine 6-phosphate + Acetate (R02059, EC 3.5.1.25). Catalysed by N-acetylglucosamine-6-phosphate deacetylase: 110851004.
cis-4-Hydroxy-D-proline <=> 1-Pyrroline-4-hydroxy-2-carboxylate. cis-4-Hydroxy-D-proline + Oxygen <=> 1-Pyrroline-4-hydroxy-2-carboxylate + Hydrogen peroxide (R04221, EC 1.4.3.3). Catalysed by D-amino-acid oxidase: Daao2.
3-(Methylthio)propanoate <=> 1,2-Dihydroxy-5-(methylthio)pent-1-en-3-one. 1,2-Dihydroxy-5-(methylthio)pent-1-en-3-one + Oxygen <=> 3-(Methylthio)propanoate + Formate + CO (R07363, EC 1.13.11.53). Catalysed by 1,2-dihydroxy-3-keto-5-methylthiopentene dioxygenase: Adi1.
Phytic acid <=> 1-Diphosinositol pentakisphosphate. ATP + Phytic acid <=> ADP + 1-Diphosinositol pentakisphosphate (R05799, EC 2.7.4.24). Catalysed by inositol-hexakisphosphate/diphosphoinositol-pentakisphosphate 1-kinase: l(1)G0196 (110851237).
1-Diphosinositol pentakisphosphate <=> 1D-myo-Inositol 1,5-bis(diphosphate) 2,3,4,6-tetrakisphosphate. ATP + 1-Diphosinositol pentakisphosphate <=> ADP + 1D-myo-Inositol 1,5-bis(diphosphate) 2,3,4,6-tetrakisphosphate (R10548, EC 2.7.4.21). Catalysed by inositol-hexakisphosphate 5-kinase: 110843048, 110846523.
Phytic acid <=> 5-PP-InsP5. ATP + Phytic acid <=> ADP + 5-PP-InsP5 (R09087, EC 2.7.4.21). Catalysed by inositol-hexakisphosphate 5-kinase: 110843048, 110846523.
5-PP-InsP5 <=> 1D-myo-Inositol 1,5-bis(diphosphate) 2,3,4,6-tetrakisphosphate. ATP + 5-PP-InsP5 <=> ADP + 1D-myo-Inositol 1,5-bis(diphosphate) 2,3,4,6-tetrakisphosphate (R08964, EC 2.7.4.24). Catalysed by inositol-hexakisphosphate/diphosphoinositol-pentakisphosphate 1-kinase: l(1)G0196.
1-Acylglycerol <=> 1-Acyl-sn-glycerol 3-phosphate. ATP + 1-Acylglycerol <=> ADP + 1-Acyl-sn-glycerol 3-phosphate (R02757, EC 2.7.1.94). Catalysed by acylglycerol kinase: Mulk (110846313).
Globotriaosylceramide <=> Globoside. H2O + Globoside <=> N-Acetyl-D-galactosamine + Globotriaosylceramide (R05963, EC 3.2.1.52). Catalysed by hexosaminidase: 110845680, 110845814, 110846406, 110846442, 110847372, 110848300, 110849162, 110851326, 110854290, 110858173, 110858257, 110858704, 110858770, 110863594.
GM2 <=> GM1. GM1 + H2O <=> GM2 + D-Galactose (R06010, EC 3.2.1.23). Catalysed by beta-galactosidase: 110859761.
GM3 <=> GM2. GM2 + H2O <=> GM3 + N-Acetyl-D-galactosamine (R06004, EC 3.2.1.52). Catalysed by hexosaminidase: 110845680, 110845814, 110846406, 110846442, 110847372, 110848300, 110849162, 110851326, 110854290, 110858173, 110858257, 110858704, 110858770, 110863594.
Pectate <=> 4-(4-Deoxy-alpha-D-gluc-4-enuronosyl)-D-galacturonate. Pectate <=> 4-(4-Deoxy-alpha-D-gluc-4-enuronosyl)-D-galacturonate + Pectate (R02361, EC 4.2.2.2). Catalysed by pectate lyase: 110843205, 110850415, 110857634, 110862776.
Phosphatidylethanolamine <=> Phosphatidate. Phosphatidylethanolamine + H2O <=> Ethanolamine + Phosphatidate (R02051, EC 3.1.4.4). Catalysed by phospholipase D1/2: Pld; phospholipase D3/4: 110842684, 110846669.
Phosphatidylethanolamine <=> Phosphatidylserine. Phosphatidylethanolamine + L-Serine <=> Phosphatidylserine + Ethanolamine (R07376, EC 2.7.8.29). Catalysed by phosphatidylserine synthase 2: 110846538.
CDP-diacylglycerol <=> Phosphatidylglycerophosphate. CDP-diacylglycerol + sn-Glycerol 3-phosphate <=> CMP + Phosphatidylglycerophosphate (R01801, EC 2.7.8.5). Catalysed by CDP-diacylglycerol---glycerol-3-phosphate 3-phosphatidyltransferase: PGS1 (110851793).
CDP-diacylglycerol + Phosphatidylglycerol <=> Cardiolipin. Phosphatidylglycerol + CDP-diacylglycerol <=> Cardiolipin + CMP (R02030, EC 2.7.8.41). Catalysed by cardiolipin synthase (CMP-forming): CLS (110844812).
D-Glucose 6-phosphate <=> D-Glucose. ATP + D-Glucose <=> ADP + D-Glucose 6-phosphate (R00299, EC 2.7.1.1). Catalysed by hexokinase: 110852866, 110859816.
D-Glucose 6-phosphate <=> D-Fructose 6-phosphate (R00771, EC 5.3.1.9). Catalysed by glucose-6-phosphate isomerase: Pgi.
D-Glucose 6-phosphate <=> 1D-myo-Inositol 3-phosphate (R07324, EC 5.5.1.4). Catalysed by myo-inositol-1-phosphate synthase: Inos (110848333).
D-Ornithine <=> 5-Amino-2-oxopentanoic acid. D-Ornithine + H2O + Oxygen <=> 5-Amino-2-oxopentanoic acid + Ammonia + Hydrogen peroxide (R02457, EC 1.4.3.3). Catalysed by D-amino-acid oxidase: Daao2.
Lactosylceramide <=> Glucosylceramide. Lactosylceramide + H2O <=> Glucosylceramide + D-Galactose (R03355, EC 3.2.1.23). Catalysed by beta-galactosidase: 110859761.
Lactosylceramide sulfate <=> Gangliotriaosylceramide-II3 sulfate. Gangliotriaosylceramide-II3 sulfate + H2O <=> Lactosylceramide sulfate + N-Acetyl-D-galactosamine (R12963, EC 3.2.1.52). Catalysed by hexosaminidase: 110845680, 110845814, 110846406, 110846442, 110847372, 110848300, 110849162, 110851326, 110854290, 110858173, 110858257, 110858704, 110858770, 110863594.
Glutathione <=> Cys-Gly. Glutathione + H2O <=> Cys-Gly + L-Glutamate (R00494, EC 3.4.19.13). Catalysed by gamma-glutamyltranspeptidase / glutathione hydrolase: 110846065; gamma-glutamyltranspeptidase / glutathione hydrolase / leukotriene-C4 hydrolase: 110842642, 110842643.
Cys-Gly <=> Glycine + L-Cysteine. Cys-Gly + H2O <=> L-Cysteine + Glycine (R00899, EC 3.4.11.1, 3.4.11.2). Catalysed by leucyl aminopeptidase: Dip-B (110842945); aminopeptidase N: 110842819, 110844509, 110845273, 110845506, 110845723, 110845825, 110846801, 110847615, 110848299, 110849633, 110851431, 110852517, 110852754, 110854562, 110855509, 110856696, 110858609, 110860192, 110861387, 110862320, 110863672.
Glutathione <=> (5-L-Glutamyl)-L-amino acid. Glutathione + L-Amino acid <=> Cys-Gly + (5-L-Glutamyl)-L-amino acid (R01262, EC 2.3.2.2). Catalysed by gamma-glutamyltranspeptidase / glutathione hydrolase: 110846065; gamma-glutamyltranspeptidase / glutathione hydrolase / leukotriene-C4 hydrolase: 110842642, 110842643.
(5-L-Glutamyl)-L-amino acid <=> 5-Oxoproline. (5-L-Glutamyl)-L-amino acid <=> 5-Oxoproline + L-Amino acid (R03749, EC 4.3.2.9). Catalysed by gamma-glutamylcyclotransferase: 110862377.
Glutathione <=> R-S-Glutathione. RX + Glutathione <=> Halide + R-S-Glutathione (R03522, EC 2.5.1.18). Catalysed by glutathione S-transferase: 110846827, 110848295, 110848529, 110860205, 110841837, 110842434, 110843031, 110843202, 110844243, 110846300, 110847087, 110847118, 110847634, 110848477, 110849714, 110849846, 110849857, 110849941, 110849973, 110850206, 110851681, 110851810, 110852264, 110854586, 110854596, 110857236, 110858672, 110858760, 110861317, 110862186, 110862686; prostaglandin-H2 D-isomerase / glutathione transferase: 110841967, 110843163, 110843331, 110843926, 110844591, 110844672, 110844962, 110845329, 110845654, 110846627, 110846857, 110848100, 110848645, 110849776, 110849991, 110850133, 110852599, 110854025, 110854207, 110854560, 110854673, 110857705, 110858439, 110858597, 110859599, 110859660, 110860056, 110860081, 110860130, 110860143, 110860523, 110860615, 110860616, 110860695, 110860697, 110861600, 110861617, 110861619, 110862428, 110862452, 110862590, 110862591, 110863645.
R-S-Glutathione <=> R-S-Cysteinylglycine. R-S-Glutathione + H2O <=> R-S-Cysteinylglycine + L-Glutamate (R03916, EC 2.3.2.2). Catalysed by gamma-glutamyltranspeptidase / glutathione hydrolase: 110846065; gamma-glutamyltranspeptidase / glutathione hydrolase / leukotriene-C4 hydrolase: 110842642, 110842643.
R-S-Cysteinylglycine <=> S-Substituted L-cysteine. R-S-Cysteinylglycine + H2O <=> S-Substituted L-cysteine + Glycine (R04951, EC 3.4.11.1, 3.4.11.2). Catalysed by leucyl aminopeptidase: Dip-B; aminopeptidase N: 110842819, 110844509, 110845273, 110845506, 110845723, 110845825, 110846801, 110847615, 110848299, 110849633, 110851431, 110852517, 110852754, 110854562, 110855509, 110856696, 110858609, 110860192, 110861387, 110862320, 110863672.
Glutathione <=> 5-Oxoproline + Cys-Gly. Glutathione <=> Cys-Gly + 5-Oxoproline (R11861, EC 4.3.2.7). Catalysed by glutathione-specific gamma-glutamylcyclotransferase: 110844715, 110845087.
Glutathione disulfide <=> Glutathione. Hydrogen peroxide + 2 Glutathione <=> Glutathione disulfide + 2 H2O (R00274, EC 1.11.1.9). Catalysed by glutathione peroxidase: 110849464.
Glutathione disulfide <=> Glutathione. Insulin + 2 Glutathione <=> Reduced insulin + Glutathione disulfide (R02824, EC 1.8.4.2). Catalysed by protein-disulfide reductase (glutathione): 110852856.
Glutathione disulfide <=> Glutathione. Lipid hydroperoxide + 2 Glutathione <=> Lipid + Glutathione disulfide + 2 H2O (R03167, EC 1.11.1.12). Catalysed by phospholipid-hydroperoxide glutathione peroxidase: 110842172, 110852997.
Glutathione disulfide <=> Glutathione. Protein dithiol + Glutathione disulfide <=> Protein disulfide + 2 Glutathione (R03915, EC 1.8.4.2). Catalysed by protein-disulfide reductase (glutathione): 110852856.
Glutathione disulfide <=> Glutathione. Pyrimidodiazepine + Glutathione disulfide + H2O <=> 6-Pyruvoyltetrahydropterin + 2 Glutathione (R03984, EC 1.5.4.1). Catalysed by pyrimidodiazepine synthase: 110846827, 110848295, 110848529, 110860205.
Glutathione disulfide <=> Glutathione. 2 Glutathione + ROOH <=> Glutathione disulfide + H2O + ROH (R12578, EC 1.11.1.27). Catalysed by peroxiredoxin 6: 110845679.
Dolichyl diphosphate <=> Dolichyl phosphate. Dolichyl diphosphate + H2O <=> Dolichyl phosphate + Orthophosphate (R01004, EC 3.6.1.43). Catalysed by dolichyldiphosphatase: 110847183, 110863484.
Peptide <=> L-Proline. Peptide + H2O <=> L-Proline + Peptide (R00135, EC 3.4.11.5). Catalysed by proline iminopeptidase: 110842504, 110843671, 110857753.
Pyridoxal <=> Pyridoxal phosphate. Pyridoxal phosphate + H2O <=> Pyridoxal + Orthophosphate (R00173, EC 3.1.3.74). Catalysed by pyridoxal phosphate phosphatase PHOSPHO2: 110846879, 110847066, 110854172, 110854267.
4-Hydroxy-2-oxoglutarate <=> Glyoxylate. 4-Hydroxy-2-oxoglutarate <=> Pyruvate + Glyoxylate (R00470, EC 4.1.3.16). Catalysed by 4-hydroxy-2-oxoglutarate aldolase: 110856855.
L-Asparagine <=> L-Aspartate. L-Asparagine + H2O <=> L-Aspartate + Ammonia (R00485, EC 3.5.1.1). Catalysed by L-asparaginase / beta-aspartyl-peptidase: 110844230, 110851928.
Formamide <=> Ammonia. Formamide + H2O <=> Formate + Ammonia (R00524, EC 3.5.1.49). Catalysed by formamidase: 110851609, 110853195.
L-Asparagine <=> L-Aspartate. ATP + L-Aspartate + L-Glutamine + H2O <=> AMP + Diphosphate + L-Asparagine + L-Glutamate (R00578, EC 6.3.5.4). Catalysed by asparagine synthase (glutamine-hydrolysing): AsnS (110848933).
ITP <=> IDP. ITP + H2O <=> IDP + Orthophosphate (R00719, EC 3.6.1.5). Catalysed by apyrase: 110845793.
IDP <=> IMP. IDP + H2O <=> IMP + Orthophosphate (R00961, EC 3.6.1.5, 3.6.1.6, 3.6.1.64). Catalysed by apyrase: 110845793; ectonucleoside triphosphate diphosphohydrolase 5/6: 110842722; soluble calcium-activated nucleotidase 1: 110849692, 110853370; U8 snoRNA-decapping enzyme: 110851310.
ITP <=> IMP. ITP + H2O <=> IMP + Diphosphate (R00720, EC 3.6.1.66). Catalysed by XTP/dITP diphosphohydrolase: 110847755.
ITP <=> IDP. ATP + IDP <=> ADP + ITP (R00722, EC 2.7.4.6). Catalysed by nucleoside-diphosphate kinase: 110846788, 110849118, awd, 110857007.
Ethanol <=> Acetaldehyde. Ethanol + NADP+ <=> Acetaldehyde + NADPH + H+ (R00746, EC 1.1.1.2). Catalysed by alcohol dehydrogenase (NADP+): 110843489, 110846355, 110859877, 110862703, 110863163.
Ethanol <=> Acetaldehyde. Ethanol + NAD+ <=> Acetaldehyde + NADH + H+ (R00754, EC 1.1.1.1). Catalysed by S-(hydroxymethyl)glutathione dehydrogenase / alcohol dehydrogenase: Fdh.
D-Sorbitol <=> D-Fructose. D-Sorbitol + NAD+ <=> D-Fructose + NADH + H+ (R00875, EC 1.1.1.14). Catalysed by L-iditol 2-dehydrogenase: 110842191.
P1,P4-Bis(5'-uridyl) tetraphosphate <=> UTP. P1,P4-Bis(5'-uridyl) tetraphosphate + H2O <=> UTP + UMP (R00969, EC 3.6.1.17). Catalysed by bis(5'-nucleosidyl)-tetraphosphatase: 110844934, 110846021, 110858643.
Dolichyl phosphate D-mannose <=> GDP-mannose + Dolichyl phosphate. GDP-mannose + Dolichyl phosphate <=> GDP + Dolichyl phosphate D-mannose (R01009, EC 2.4.1.83). Catalysed by dolichol-phosphate mannosyltransferase: Dpm1 (110847891).
D-Ribose <=> D-Ribose 5-phosphate. ATP + D-Ribose <=> ADP + D-Ribose 5-phosphate (R01051, EC 2.7.1.15). Catalysed by ribokinase: 110862994.
ADP-ribose <=> D-Ribose 5-phosphate. ADP-ribose + H2O <=> AMP + D-Ribose 5-phosphate (R01054, EC 3.6.1.13). Catalysed by ADP-ribose diphosphatase / 8-oxo-dGDP phosphatase / ADP-D-ribose pyrophosphorylase: 110850781; ADP-ribose diphosphatase: 110858040.
Histamine <=> L-Histidine. L-Histidine <=> Histamine + CO2 (R01167, EC 4.1.1.22). Catalysed by histidine decarboxylase: Hdc (110842279).
P1,P4-Bis(5'-guanosyl) tetraphosphate <=> GTP. P1,P4-Bis(5'-guanosyl) tetraphosphate + H2O <=> GTP + GMP (R01232, EC 3.6.1.17). Catalysed by bis(5'-nucleosidyl)-tetraphosphatase: 110844934, 110846021, 110858643.
2-Oxosuccinamate <=> Oxaloacetate. 2-Oxosuccinamate + H2O <=> Oxaloacetate + Ammonia (R00348, EC 3.5.1.3). Catalysed by omega-amidase: 110856776.
Acyl-[acyl-carrier protein] <=> trans-2,3-Dehydroacyl-[acyl-carrier protein]. Acyl-[acyl-carrier protein] + NADP+ <=> trans-2,3-Dehydroacyl-[acyl-carrier protein] + NADPH + H+ (R01404, EC 1.3.1.-). Catalysed by fatty acid synthase, animal type: FASN1, 110859129; mitochondrial enoyl-[acyl-carrier protein] reductase / trans-2-enoyl-CoA reductase: 110845623.
1,4-beta-D-Xylan <=> D-Xylose. D-Xylose + 1,4-beta-D-Xylan <=> 1,4-beta-D-Xylan + H2O (R01433, EC 3.2.1.37). Catalysed by xylan 1,4-beta-xylosidase: 110849866, 110850085, 110850570, 110856377, 110862248, 110862889, 110862913, 110862958.
D-Xylose <=> D-Xylonolactone. D-Xylose + NADP+ <=> D-Xylonolactone + NADPH + H+ (R01430, EC 1.1.1.179). Catalysed by dihydrodiol dehydrogenase / D-xylose 1-dehydrogenase (NADP): 110848466, 110851368, 110851432, 110853947, 110861155.
Cob(I)alamin <=> Cobamide coenzyme. ATP + Cob(I)alamin <=> Triphosphate + Cobamide coenzyme (R01492, EC 2.5.1.17). Catalysed by cob(I)alamin adenosyltransferase: 110851289.
Deoxycytidine <=> dCMP. dCMP + H2O <=> Deoxycytidine + Orthophosphate (R01664, EC 3.1.3.5, 3.1.3.89). Catalysed by 5'-nucleotidase: Nt5b, 110858688; 5'-deoxynucleotidase: 110845739; 5'-nucleotidase: 110859765.
Deoxycytidine <=> dCMP. ATP + Deoxycytidine <=> ADP + dCMP (R01666, EC 2.7.1.145). Catalysed by deoxynucleoside kinase: 110842433.
Butanoic acid <=> Butanoyl-CoA. ATP + Butanoic acid + CoA <=> AMP + Diphosphate + Butanoyl-CoA (R01176, EC 6.2.1.2). Catalysed by medium-chain acyl-CoA synthetase: 110849507.
Pyridoxal <=> Pyridoxamine. Pyridoxamine + H2O + Oxygen <=> Pyridoxal + Ammonia + Hydrogen peroxide (R01710, EC 1.4.3.5). Catalysed by pyridoxamine 5'-phosphate oxidase: 110847694, 110848457, 110863452.
Pyridoxal <=> Pyridoxine. Pyridoxine + Oxygen <=> Pyridoxal + Hydrogen peroxide (R01711, EC 1.4.3.5). Catalysed by pyridoxamine 5'-phosphate oxidase: 110847694, 110848457, 110863452.
(R)-S-Lactoylglutathione <=> (R)-Lactate. (R)-S-Lactoylglutathione + H2O <=> Glutathione + (R)-Lactate (R01736, EC 3.1.2.6). Catalysed by hydroxyacylglutathione hydrolase: tzn (110842675).
Sedoheptulose <=> Sedoheptulose 7-phosphate. ATP + Sedoheptulose <=> ADP + Sedoheptulose 7-phosphate (R01844, EC 2.7.1.14). Catalysed by sedoheptulokinase: 110854003.
D-Glucosamine <=> D-Glucosamine 6-phosphate. ATP + D-Glucosamine <=> ADP + D-Glucosamine 6-phosphate (R01961, EC 2.7.1.1). Catalysed by hexokinase: 110852866, 110859816.
Imidazole-4-acetaldehyde <=> Imidazole-4-acetate. Imidazole-4-acetaldehyde + NAD+ + H2O <=> Imidazole-4-acetate + NADH + H+ (R04065, EC 1.2.1.3). Catalysed by aldehyde dehydrogenase (NAD+): Aldh, 110855964, 110862347, 110863339; aldehyde dehydrogenase family 7 member A1: Aldh7A1.
Methylimidazole acetaldehyde <=> Methylimidazoleacetic acid. Methylimidazole acetaldehyde + NAD+ + H2O <=> Methylimidazoleacetic acid + NADH + H+ (R04996, EC 1.2.1.5). Catalysed by aldehyde dehydrogenase (NAD(P)+): 110852080, 110852251.
5alpha-Pregnane-3,20-dione <=> Progesterone. 5alpha-Pregnane-3,20-dione + NADP+ <=> Progesterone + NADPH + H+ (R02208, EC 1.3.1.22). Catalysed by 3-oxo-5-alpha-steroid 4-dehydrogenase 1: 110848858, 110848999, 110849212, 110854015, 110858106; 3-oxo-5-alpha-steroid 4-dehydrogenase 3 / polyprenol reductase: 110851178.
Arachidonate <=> Phosphatidylcholine. Phosphatidylcholine + H2O <=> 1-Acyl-sn-glycero-3-phosphocholine + Arachidonate (R01317, EC 3.1.1.4). Catalysed by secretory phospholipase A2: 110844249, 110850584, 110853446, 110856515, 110856517, 110859570, 110861348, 110862572, 110862859; HRAS-like suppressor 3: 110858124, 110862918.
Prostaglandin D2 <=> Prostaglandin H2. Prostaglandin H2 <=> Prostaglandin D2 (R02266, EC 5.3.99.2). Catalysed by prostaglandin-H2 D-isomerase / glutathione transferase: 110841967, 110843163, 110843331, 110843926, 110844591, 110844672, 110844962, 110845329, 110845654, 110846627, 110846857, 110848100, 110848645, 110849776, 110849991, 110850133, 110852599, 110854025, 110854207, 110854560, 110854673, 110857705, 110858439, 110858597, 110859599, 110859660, 110860056, 110860081, 110860130, 110860143, 110860523, 110860615, 110860616, 110860695, 110860697, 110861600, 110861617, 110861619, 110862428, 110862452, 110862590, 110862591, 110863645.
Nicotinamide-beta-riboside <=> Nicotinamide. Nicotinamide-beta-riboside + Orthophosphate <=> Nicotinamide + alpha-D-Ribose 1-phosphate (R02294, EC 2.4.2.1). Catalysed by purine-nucleoside phosphorylase: 110848572, 110853109.
Nicotinamide-beta-riboside <=> Nicotinamide D-ribonucleotide. Nicotinamide D-ribonucleotide + H2O <=> Nicotinamide-beta-riboside + Orthophosphate (R02323, EC 3.1.3.5). Catalysed by 5'-nucleotidase: Nt5b, 110858688; 5'-nucleotidase: 110859765.
Nicotinamide D-ribonucleotide <=> NAD+. NAD+ + H2O <=> AMP + Nicotinamide D-ribonucleotide (R00103, EC 3.6.1.22). Catalysed by NAD+ diphosphatase: 110842809.
Nicotinamide D-ribonucleotide <=> NAD+. ATP + Nicotinamide D-ribonucleotide <=> Diphosphate + NAD+ (R00137, EC 2.7.7.1, 2.7.7.18). Catalysed by nicotinamide mononucleotide adenylyltransferase: Nmnat.
Nicotinamide-beta-riboside <=> Nicotinamide D-ribonucleotide. ATP + Nicotinamide-beta-riboside <=> ADP + Nicotinamide D-ribonucleotide (R02324, EC 2.7.1.22). Catalysed by nicotinamide/nicotinate riboside kinase: 110853267.
Bilirubin <=> Bilirubin beta-diglucuronide. 2 UDP-glucuronate + Bilirubin <=> 2 UDP + Bilirubin beta-diglucuronide (R02389, EC 2.4.1.17). Catalysed by glucuronosyltransferase: 110843353, 110843494, 110845448, 110845627, 110847986, 110850300, 110850464, 110851934, 110852203, 110852242, 110852928, 110852938, 110853241, 110853974, 110854016, 110854376, 110856408, 110857699, 110862151, 110862566.
Cysteamine <=> Hypotaurine. Cysteamine + Oxygen <=> Hypotaurine (R02467, EC 1.13.11.19). Catalysed by cysteamine dioxygenase: 110851131.
Deoxycytidine <=> Deoxyuridine. Deoxycytidine + H2O <=> Deoxyuridine + Ammonia (R02485, EC 3.5.4.5). Catalysed by cytidine deaminase: 110851329.
Deoxyuridine <=> dUMP. ATP + Deoxyuridine <=> ADP + dUMP (R02099, EC 2.7.1.145). Catalysed by deoxynucleoside kinase: 110842433.
Deoxyuridine <=> dUMP. dUMP + H2O <=> Deoxyuridine + Orthophosphate (R02102, EC 3.1.3.5, 3.1.3.89). Catalysed by 5'-nucleotidase: Nt5b, 110858688; 5'-deoxynucleotidase: 110845739; 5'-nucleotidase: 110859765.
Deoxyuridine <=> Uracil. Deoxyuridine + Orthophosphate <=> Uracil + 2-Deoxy-D-ribose 1-phosphate (R02484, EC 2.4.2.3, 2.4.2.4, 2.4.2.1). Catalysed by uridine phosphorylase: 110848251; thymidine phosphorylase: 110843751; purine-nucleoside phosphorylase: 110848572, 110853109.
Cinnamoyl-CoA <=> trans-Cinnamate. ATP + trans-Cinnamate + CoA <=> AMP + Diphosphate + Cinnamoyl-CoA (R02255, EC 6.2.1.12). Catalysed by 4-coumarate--CoA ligase: 110842169, 110844323, 110845222, 110849591, 110850424, 110858323, 110858324, 110858455, 110858543, 110858582, 110859824, 110860508.
(R)-Lactaldehyde <=> Methylglyoxal. (R)-Lactaldehyde + NAD+ <=> Methylglyoxal + NADH + H+ (R02527, EC 1.1.1.79). Catalysed by glyoxylate/hydroxypyruvate reductase: 110862584.
(R)-S-Lactoylglutathione <=> Methylglyoxal. (R)-S-Lactoylglutathione <=> Glutathione + Methylglyoxal (R02530, EC 4.4.1.5). Catalysed by lactoylglutathione lyase: Glo1 (110845059).
Prostaglandin F2alpha <=> Prostaglandin E2. Prostaglandin F2alpha + NADP+ <=> Prostaglandin E2 + NADPH + H+ (R02581, EC 1.1.1.184, 1.1.1.189). Catalysed by carbonyl reductase 1: 110844332, 110844333, 110855694; carbonyl reductase 2: 110848257.
Prostaglandin E2 <=> Prostaglandin H2. Prostaglandin H2 <=> Prostaglandin E2 (R02265, EC 5.3.99.3). Catalysed by microsomal prostaglandin-E synthase 2: Su(P) (110857024); cytosolic prostaglandin-E synthase: p23 (110852789).
N-Trimethyl-2-aminoethylphosphonate <=> CMP-N-trimethyl-2-aminoethylphosphonate. CTP + N-Trimethyl-2-aminoethylphosphonate <=> Diphosphate + CMP-N-trimethyl-2-aminoethylphosphonate (R02590, EC 2.7.7.15). Catalysed by choline-phosphate cytidylyltransferase: 110842831.
CMP-N-trimethyl-2-aminoethylphosphonate <=> Diacylglyceryl-N-trimethyl-2-aminoethylphosphonate. CMP-N-trimethyl-2-aminoethylphosphonate + 1,2-Diacyl-sn-glycerol <=> CMP + Diacylglyceryl-N-trimethyl-2-aminoethylphosphonate (R04922, EC 2.7.8.2). Catalysed by choline/ethanolamine phosphotransferase: bbc.
beta-D-Fructose 2,6-bisphosphate <=> beta-D-Fructose 6-phosphate. beta-D-Fructose 2,6-bisphosphate + H2O <=> beta-D-Fructose 6-phosphate + Orthophosphate (R02731, EC 3.1.3.46). Catalysed by fructose-2,6-bisphosphatase: 110842538, 110847080, 110855705.
beta-D-Fructose 6-phosphate <=> alpha-D-Glucose 6-phosphate. alpha-D-Glucose 6-phosphate <=> beta-D-Fructose 6-phosphate (R02740, EC 5.3.1.9). Catalysed by glucose-6-phosphate isomerase: Pgi.
2-Deoxy-D-ribose 1-phosphate <=> 2-Deoxy-D-ribose 5-phosphate (R02749, EC 5.4.2.7). Catalysed by phosphoglucomutase / phosphopentomutase: Pgm2a.
2-Deoxy-D-ribose 5-phosphate <=> D-Glyceraldehyde 3-phosphate. 2-Deoxy-D-ribose 5-phosphate <=> D-Glyceraldehyde 3-phosphate + Acetaldehyde (R01066, EC 4.1.2.4). Catalysed by deoxyribose-phosphate aldolase: Dera (110851621).
2-Deoxy-D-ribose 5-phosphate <=> Deoxyribose. 2-Deoxy-D-ribose 5-phosphate + ADP <=> Deoxyribose + ATP (R02750, EC 2.7.1.15). Catalysed by ribokinase: 110862994.
P1,P4-Bis(5'-xanthosyl) tetraphosphate <=> XTP. P1,P4-Bis(5'-xanthosyl) tetraphosphate + H2O <=> XTP + Xanthosine 5'-phosphate (R02805, EC 3.6.1.17). Catalysed by bis(5'-nucleosidyl)-tetraphosphatase: 110844934, 110846021, 110858643.
XTP <=> Xanthosine 5'-phosphate. XTP + H2O <=> Xanthosine 5'-phosphate + Diphosphate (R02720, EC 3.6.1.66). Catalysed by XTP/dITP diphosphohydrolase: 110847755.
Pantetheine <=> Pantetheine 4'-phosphate. ATP + Pantetheine <=> ADP + Pantetheine 4'-phosphate (R02971, EC 2.7.1.33). Catalysed by type II pantothenate kinase: fbl.
Leukotriene B4 <=> Leukotriene A4. Leukotriene A4 + H2O <=> Leukotriene B4 (R03057, EC 3.3.2.6). Catalysed by leukotriene-A4 hydrolase: 110842883.
5(S)-HPETE <=> 5(S)-HETE. 2 Glutathione + 5(S)-HPETE <=> Glutathione disulfide + 5(S)-HETE + H2O (R07034, EC 1.11.1.12). Catalysed by phospholipid-hydroperoxide glutathione peroxidase: 110842172, 110852997.
3-Mercaptolactate <=> Mercaptopyruvate. 3-Mercaptolactate + NAD+ <=> Mercaptopyruvate + NADH + H+ (R03104, EC 1.1.1.27). Catalysed by L-lactate dehydrogenase: 110842937.
4-Trimethylammoniobutanal <=> 4-Trimethylammoniobutanoate. 4-Trimethylammoniobutanal + NAD+ + H2O <=> 4-Trimethylammoniobutanoate + NADH + H+ (R03283, EC 1.2.1.3). Catalysed by aldehyde dehydrogenase (NAD+): Aldh, 110855964, 110862347, 110863339; aldehyde dehydrogenase family 7 member A1: Aldh7A1.
4-Trimethylammoniobutanoate <=> Carnitine. 4-Trimethylammoniobutanoate + 2-Oxoglutarate + Oxygen <=> Carnitine + Succinate + CO2 (R02397, EC 1.14.11.1). Catalysed by gamma-butyrobetaine dioxygenase: 110852279.
Pseudouridine <=> Pseudouridine 5'-phosphate. ATP + Pseudouridine <=> ADP + Pseudouridine 5'-phosphate (R03315, EC 2.7.1.83). Catalysed by pseudouridylate synthase / pseudouridine kinase: 110852062.
Procollagen 5-hydroxy-L-lysine <=> 5-(D-Galactosyloxy)-L-lysine-procollagen. UDP-alpha-D-galactose + Procollagen 5-hydroxy-L-lysine <=> UDP + 5-(D-Galactosyloxy)-L-lysine-procollagen (R03380, EC 2.4.1.50). Catalysed by collagen beta-1,O-galactosyltransferase: 110862634.
L-Hydroxylysine <=> 5-Phosphooxy-L-lysine. GTP + L-Hydroxylysine <=> GDP + 5-Phosphooxy-L-lysine (R03378, EC 2.7.1.81). Catalysed by hydroxylysine kinase: 110844701.
1-(1-Alkenyl)-sn-glycero-3-phosphoethanolamine <=> sn-Glycero-3-phosphoethanolamine. 1-(1-Alkenyl)-sn-glycero-3-phosphoethanolamine + H2O <=> Aldehyde + sn-Glycero-3-phosphoethanolamine (R03415, EC 3.3.2.2). Catalysed by alkenylglycerophosphocholine hydrolase: 110854558.
N6,N6,N6-Trimethyl-L-lysine <=> (3S)-3-Hydroxy-N6,N6,N6-trimethyl-L-lysine. N6,N6,N6-Trimethyl-L-lysine + 2-Oxoglutarate + Oxygen <=> (3S)-3-Hydroxy-N6,N6,N6-trimethyl-L-lysine + Succinate + CO2 (R03451, EC 1.14.11.8). Catalysed by trimethyllysine dioxygenase: Tmlh (110856262).
1D-myo-Inositol 3,4,5,6-tetrakisphosphate <=> 1D-myo-Inositol 1,3,4,5,6-pentakisphosphate. ATP + 1D-myo-Inositol 3,4,5,6-tetrakisphosphate <=> ADP + 1D-myo-Inositol 1,3,4,5,6-pentakisphosphate (R03479, EC 2.7.1.134). Catalysed by inositol-1,3,4-trisphosphate 5/6-kinase / inositol-tetrakisphosphate 1-kinase: 110844108.
Phylloquinone <=> Vitamin K1 epoxide. Phylloquinone + Oxidized dithiothreitol + H2O <=> Vitamin K1 epoxide + Dithiothreitol (R03511, EC 1.17.4.4). Catalysed by vitamin-K-epoxide reductase (warfarin-sensitive): Vkor (110856806).
Vitamin K1 epoxide <=> Phylloquinol. Gla protein + Vitamin K1 epoxide + H2O <=> Gla protein precursor + Phylloquinol + CO2 + Oxygen (R05144, EC 4.1.1.90). Catalysed by vitamin K-dependent gamma-carboxylase: 110841759.
2-Hydroxyglutarate <=> 2-Oxoglutarate. 2-Hydroxyglutarate + FAD <=> 2-Oxoglutarate + FADH2 (R03534, EC 1.1.99.2). Catalysed by 2-hydroxyglutarate dehydrogenase: L2HGDH (110842667).
Carbamate <=> Carbamoyl phosphate. ATP + Carbamate <=> ADP + Carbamoyl phosphate (R01395, EC 6.3.5.5). Catalysed by carbamoyl-phosphate synthase / aspartate carbamoyltransferase / dihydroorotase: rudimentary.
L-Selenocysteine <=> L-Alanine + Hydrogen selenide. L-Selenocysteine + Reduced acceptor <=> Hydrogen selenide + L-Alanine + Acceptor (R03599, EC 4.4.1.16). Catalysed by selenocysteine lyase: 110863235.
Hydrogen selenide <=> Selenophosphoric acid. ATP + Hydrogen selenide + H2O <=> AMP + Selenophosphoric acid + Orthophosphate (R03595, EC 2.7.9.3). Catalysed by selenide, water dikinase: Sps1 (110850624), 110857518.
Selenophosphoric acid <=> L-Selenocysteinyl-tRNA(Sec). O-Phosphoseryl-tRNA(Sec) + Selenophosphoric acid + H2O <=> L-Selenocysteinyl-tRNA(Sec) + 2 Orthophosphate (R08224, EC 2.9.1.2). Catalysed by O-phospho-L-seryl-tRNASec:L-selenocysteinyl-tRNA synthase: 110856771.
Linoleate <=> Phosphatidylcholine. Phosphatidylcholine + H2O <=> 1-Acyl-sn-glycero-3-phosphocholine + Linoleate (R07064, EC 3.1.1.4). Catalysed by secretory phospholipase A2: 110844249, 110850584, 110853446, 110856515, 110856517, 110859570, 110861348, 110862572, 110862859; HRAS-like suppressor 3: 110858124, 110862918.
Glutaminyl-tRNA <=> L-Glutamine. ATP + L-Glutamine + tRNA(Gln) <=> AMP + Diphosphate + Glutaminyl-tRNA (R03652, EC 6.1.1.18). Catalysed by glutaminyl-tRNA synthetase: GlnRS (110856815).
5,6-Dihydroxyindole <=> Indole-5,6-quinone. 2 5,6-Dihydroxyindole + Oxygen <=> 2 Indole-5,6-quinone + 2 H2O (R04884, EC 1.14.18.1). Catalysed by tyrosinase: 110850352.
2-Dehydro-3-deoxy-L-fuconate <=> L-Fuconate. L-Fuconate <=> 2-Dehydro-3-deoxy-L-fuconate + H2O (R03688, EC 4.2.1.68). Catalysed by L-fuconate dehydratase: 110857640.
Aminoacetone <=> Methylglyoxal. Aminoacetone + H2O + Oxygen <=> Methylglyoxal + Ammonia + Hydrogen peroxide (R02529, EC 1.4.3.21). Catalysed by primary-amine oxidase: 110842078, 110842576, 110845559, 110845637, 110846525, 110847125, 110850435, 110852156, 110856344, 110856346, 110857450, 110857933, 110860099, 110862383, 110862987.
Tryparedoxin <=> Tryparedoxin disulfide. 2'-Deoxyribonucleoside diphosphate + Tryparedoxin disulfide + H2O <=> Ribonucleoside diphosphate + Tryparedoxin (R08363, EC 1.17.4.1). Catalysed by ribonucleoside-diphosphate reductase subunit M1: RnrL; ribonucleoside-diphosphate reductase subunit M2: RnrS.
Protein lysine <=> Protein N6-methyl-L-lysine. Protein lysine + S-Adenosyl-L-methionine <=> Protein N6-methyl-L-lysine + S-Adenosyl-L-homocysteine (R03875, EC 2.1.1.354, 2.1.1.355, 2.1.1.356, 2.1.1.357, 2.1.1.359, 2.1.1.360, 2.1.1.361, 2.1.1.367, 2.1.1.60). Catalysed by [histone H3]-lysine9 N-methyltransferase (ecotropic virus integration site 1 protein): 110847627; [histone H3]-lysine4 N-trimethyltransferase ASH1L: ash1 (110851509); [histone H3]-lysine4 N-trimethyltransferase MLL3: 110850681; [histone H3]-lysine9 N-trimethyltransferase SUV39H: 110848867, 110850699; [histone H3]-lysine36 N-trimethyltransferase: Set2 (110842413); [histone H3]-lysine4/36 N-trimethyltransferase SMYD: Smyd3 (110842806); [histone H3]-lysine79 N-trimethyltransferase: gpp (110859850); [histone H4]-lysine20 N-methyltransferase SETD8: 110853144; [histone H3]-lysine27 N-trimethyltransferase EZH2: E(z) (110843965), 110857006; [histone H3]-lysine4 N-trimethyltransferase MLL4: 110859435; calmodulin-lysine N-methyltransferase: 110850996.
